Exchange/demand reactions in Homo sapiens (part 1 of 4)
Subsystem of ecModel_batch (SysBioChalmers/EnzymeConstrained_humanModels), a genome-scale metabolic model of Homo sapiens. It holds 1168 reactions.

reaction | equation | compartment | EC | gene rule | PMID
HMR_9047 | H2O [extracellular] → H2O [boundary] | several | - | - | -
HMR_9048 | O2 [extracellular] → O2 [boundary] | several | - | - | -
HMR_9058 | CO2 [extracellular] → CO2 [boundary] | several | - | - | -
HMR_9072 | Pi [extracellular] → Pi [boundary] | several | - | - | -
HMR_9073 | NH3 [extracellular] → NH3 [boundary] | several | - | - | -
HMR_9077 | Na+ [extracellular] → Na+ [boundary] | several | - | - | -
HMR_9079 | H+ [extracellular] → H+ [boundary] | several | - | - | -
HMR_9081 | K+ [extracellular] → K+ [boundary] | several | - | - | -
HMR_9255 | ADP [extracellular] → ADP [boundary] | several | - | - | -
HMR_9262 | AMP [extracellular] → AMP [boundary] | several | - | - | -
HMR_9287 | CMP [extracellular] → CMP [boundary] | several | - | - | -
HMR_9340 | GDP [extracellular] → GDP [boundary] | several | - | - | -
HMR_9352 | GTP [extracellular] → GTP [boundary] | several | - | - | -
HMR_9354 | H2O2 [extracellular] → H2O2 [boundary] | several | - | - | -
HMR_9376 | NAD+ [extracellular] → NAD+ [boundary] | several | - | - | -
HMR_9377 | NADP+ [extracellular] → NADP+ [boundary] | several | - | - | -
HMR_9435 | UDP [extracellular] → UDP [boundary] | several | - | - | -
Exchange of ATP | ATP [extracellular] → ATP [boundary] | several | - | - | -
Exchange of Flavin Adenine Dinucleotide Oxidized | FAD [extracellular] → FAD [boundary] | several | - | - | -
Exchange of Coenzyme A | CoA [extracellular] → CoA [boundary] | several | - | - | -
Exchange of S-Adenosyl-L-Homocysteine | SAH [extracellular] → SAH [boundary] | several | - | - | -
Exchange of S-Adenosyl-L-Methionine | SAM [extracellular] → SAM [boundary] | several | - | - | -
Exchange of Ppi | PPi [extracellular] → PPi [boundary] | several | - | - | -
Exchange of Ammonia | NH4+ [extracellular] → NH4+ [boundary] | several | - | - | -
(reversible) | H2O [boundary] → H2O [extracellular] | several | - | - | -
(reversible) | O2 [boundary] → O2 [extracellular] | several | - | - | -
(reversible) | CO2 [boundary] → CO2 [extracellular] | several | - | - | -
(reversible) | Pi [boundary] → Pi [extracellular] | several | - | - | -
(reversible) | NH3 [boundary] → NH3 [extracellular] | several | - | - | -
(reversible) | Na+ [boundary] → Na+ [extracellular] | several | - | - | -
(reversible) | H+ [boundary] → H+ [extracellular] | several | - | - | -
(reversible) | K+ [boundary] → K+ [extracellular] | several | - | - | -
(reversible) | ADP [boundary] → ADP [extracellular] | several | - | - | -
(reversible) | AMP [boundary] → AMP [extracellular] | several | - | - | -
(reversible) | CMP [boundary] → CMP [extracellular] | several | - | - | -
(reversible) | GDP [boundary] → GDP [extracellular] | several | - | - | -
(reversible) | GTP [boundary] → GTP [extracellular] | several | - | - | -
(reversible) | H2O2 [boundary] → H2O2 [extracellular] | several | - | - | -
(reversible) | NAD+ [boundary] → NAD+ [extracellular] | several | - | - | -
(reversible) | NADP+ [boundary] → NADP+ [extracellular] | several | - | - | -
(reversible) | UDP [boundary] → UDP [extracellular] | several | - | - | -
Exchange of ATP  (reversible) | ATP [boundary] → ATP [extracellular] | several | - | - | -
Exchange of Flavin Adenine Dinucleotide Oxidized (reversible) | FAD [boundary] → FAD [extracellular] | several | - | - | -
Exchange of Coenzyme A (reversible) | CoA [boundary] → CoA [extracellular] | several | - | - | -
Exchange of S-Adenosyl-L-Homocysteine (reversible) | SAH [boundary] → SAH [extracellular] | several | - | - | -
Exchange of S-Adenosyl-L-Methionine (reversible) | SAM [boundary] → SAM [extracellular] | several | - | - | -
Exchange of Ppi (reversible) | PPi [boundary] → PPi [extracellular] | several | - | - | -
Exchange of Ammonia  (reversible) | NH4+ [boundary] → NH4+ [extracellular] | several | - | - | -
HMR_7108 | benzo[a]pyrene [extracellular] → benzo[a]pyrene [boundary] | several | - | - | -
(reversible) | benzo[a]pyrene [boundary] → benzo[a]pyrene [extracellular] | several | - | - | -
HMR_7110 | naphthalene [extracellular] → naphthalene [boundary] | several | - | - | -
(reversible) | naphthalene [boundary] → naphthalene [extracellular] | several | - | - | -
HMR_7112 | aflatoxin B1 [extracellular] → aflatoxin B1 [boundary] | several | - | - | -
(reversible) | aflatoxin B1 [boundary] → aflatoxin B1 [extracellular] | several | - | - | -
HMR_7114 | trichloroethene [extracellular] → trichloroethene [boundary] | several | - | - | -
(reversible) | trichloroethene [boundary] → trichloroethene [extracellular] | several | - | - | -
HMR_7116 | bromobenzene [extracellular] → bromobenzene [boundary] | several | - | - | -
(reversible) | bromobenzene [boundary] → bromobenzene [extracellular] | several | - | - | -
HMR_7118 | 7,12-dimethylbenz[a]anthracene [extracellular] → 7,12-dimethylbenz[a]anthracene [boundary] | several | - | - | -
(reversible) | 7,12-dimethylbenz[a]anthracene [boundary] → 7,12-dimethylbenz[a]anthracene [extracellular] | several | - | - | -
HMR_7120 | 4-(n-nitrosomethylamino)-1-(3-pyridyl)-1-butanone [extracellular] → 4-(n-nitrosomethylamino)-1-(3-pyridyl)-1-butanone [boundary] | several | - | - | -
(reversible) | 4-(n-nitrosomethylamino)-1-(3-pyridyl)-1-butanone [boundary] → 4-(n-nitrosomethylamino)-1-(3-pyridyl)-1-butanone [extracellular] | several | - | - | -
HMR_7122 | 1-nitronaphthalene [extracellular] → 1-nitronaphthalene [boundary] | several | - | - | -
(reversible) | 1-nitronaphthalene [boundary] → 1-nitronaphthalene [extracellular] | several | - | - | -
HMR_7124 | 1,1-dichloroethylene [extracellular] → 1,1-dichloroethylene [boundary] | several | - | - | -
(reversible) | 1,1-dichloroethylene [boundary] → 1,1-dichloroethylene [extracellular] | several | - | - | -
HMR_7126 | 1,2-dibromoethane [extracellular] → 1,2-dibromoethane [boundary] | several | - | - | -
(reversible) | 1,2-dibromoethane [boundary] → 1,2-dibromoethane [extracellular] | several | - | - | -
HMR_9024 | chylomicron [extracellular] → chylomicron [boundary] | several | - | - | -
(reversible) | chylomicron [boundary] → chylomicron [extracellular] | several | - | - | -
HMR_9808 | propanoate [extracellular] → propanoate [boundary] | several | - | - | -
(reversible) | propanoate [boundary] → propanoate [extracellular] | several | - | - | -
HMR_9809 | butyrate [extracellular] → butyrate [boundary] | several | - | - | -
(reversible) | butyrate [boundary] → butyrate [extracellular] | several | - | - | -
HMR_9810 | valeric acid [extracellular] → valeric acid [boundary] | several | - | - | -
(reversible) | valeric acid [boundary] → valeric acid [extracellular] | several | - | - | -
HMR_9811 | hexanoic acid [extracellular] → hexanoic acid [boundary] | several | - | - | -
(reversible) | hexanoic acid [boundary] → hexanoic acid [extracellular] | several | - | - | -
HMR_9812 | heptylic acid [extracellular] → heptylic acid [boundary] | several | - | - | -
(reversible) | heptylic acid [boundary] → heptylic acid [extracellular] | several | - | - | -
HMR_9813 | octanoic acid [extracellular] → octanoic acid [boundary] | several | - | - | -
(reversible) | octanoic acid [boundary] → octanoic acid [extracellular] | several | - | - | -
HMR_9814 | nonanoic acid [extracellular] → nonanoic acid [boundary] | several | - | - | -
(reversible) | nonanoic acid [boundary] → nonanoic acid [extracellular] | several | - | - | -
HMR_9815 | decanoic acid [extracellular] → decanoic acid [boundary] | several | - | - | -
(reversible) | decanoic acid [boundary] → decanoic acid [extracellular] | several | - | - | -
HMR_9816 | undecylic acid [extracellular] → undecylic acid [boundary] | several | - | - | -
(reversible) | undecylic acid [boundary] → undecylic acid [extracellular] | several | - | - | -
HMR_9033 | NEFA blood pool in [extracellular] → NEFA blood pool in [boundary] | several | - | - | -
(reversible) | NEFA blood pool in [boundary] → NEFA blood pool in [extracellular] | several | - | - | -
HMR_9034 | glucose [extracellular] → glucose [boundary] | several | - | - | -
(reversible) | glucose [boundary] → glucose [extracellular] | several | - | - | -
HMR_9035 | linoleate [extracellular] → linoleate [boundary] | several | - | - | -
(reversible) | linoleate [boundary] → linoleate [extracellular] | several | - | - | -
HMR_9036 | linolenate [extracellular] → linolenate [boundary] | several | - | - | -
(reversible) | linolenate [boundary] → linolenate [extracellular] | several | - | - | -
HMR_9037 | phytanic acid [extracellular] → phytanic acid [boundary] | several | - | - | -
(reversible) | phytanic acid [boundary] → phytanic acid [extracellular] | several | - | - | -
HMR_9038 | histidine [extracellular] → histidine [boundary] | several | - | - | -
(reversible) | histidine [boundary] → histidine [extracellular] | several | - | - | -
HMR_9039 | isoleucine [extracellular] → isoleucine [boundary] | several | - | - | -
(reversible) | isoleucine [boundary] → isoleucine [extracellular] | several | - | - | -
HMR_9040 | leucine [extracellular] → leucine [boundary] | several | - | - | -
(reversible) | leucine [boundary] → leucine [extracellular] | several | - | - | -
HMR_9041 | lysine [extracellular] → lysine [boundary] | several | - | - | -
(reversible) | lysine [boundary] → lysine [extracellular] | several | - | - | -
HMR_9042 | methionine [extracellular] → methionine [boundary] | several | - | - | -
(reversible) | methionine [boundary] → methionine [extracellular] | several | - | - | -
HMR_9043 | phenylalanine [extracellular] → phenylalanine [boundary] | several | - | - | -
(reversible) | phenylalanine [boundary] → phenylalanine [extracellular] | several | - | - | -
HMR_9044 | threonine [extracellular] → threonine [boundary] | several | - | - | -
(reversible) | threonine [boundary] → threonine [extracellular] | several | - | - | -
HMR_9045 | tryptophan [extracellular] → tryptophan [boundary] | several | - | - | -
(reversible) | tryptophan [boundary] → tryptophan [extracellular] | several | - | - | -
HMR_9046 | valine [extracellular] → valine [boundary] | several | - | - | -
(reversible) | valine [boundary] → valine [extracellular] | several | - | - | -
HMR_9049 | VLDL [extracellular] → VLDL [boundary] | several | - | - | -
(reversible) | VLDL [boundary] → VLDL [extracellular] | several | - | - | -
HMR_9050 | HDL [extracellular] → HDL [boundary] | several | - | - | -
(reversible) | HDL [boundary] → HDL [extracellular] | several | - | - | -
HMR_9051 | LDL [extracellular] → LDL [boundary] | several | - | - | -
(reversible) | LDL [boundary] → LDL [extracellular] | several | - | - | -
HMR_9052 | chylomicron remnant [extracellular] → chylomicron remnant [boundary] | several | - | - | -
(reversible) | chylomicron remnant [boundary] → chylomicron remnant [extracellular] | several | - | - | -
HMR_9053 | VLDL remnant [extracellular] → VLDL remnant [boundary] | several | - | - | -
(reversible) | VLDL remnant [boundary] → VLDL remnant [extracellular] | several | - | - | -
HMR_9054 | HDL remnant [extracellular] → HDL remnant [boundary] | several | - | - | -
(reversible) | HDL remnant [boundary] → HDL remnant [extracellular] | several | - | - | -
HMR_9055 | LDL remnant [extracellular] → LDL remnant [boundary] | several | - | - | -
(reversible) | LDL remnant [boundary] → LDL remnant [extracellular] | several | - | - | -
HMR_9061 | alanine [extracellular] → alanine [boundary] | several | - | - | -
(reversible) | alanine [boundary] → alanine [extracellular] | several | - | - | -
HMR_9062 | asparagine [extracellular] → asparagine [boundary] | several | - | - | -
(reversible) | asparagine [boundary] → asparagine [extracellular] | several | - | - | -
HMR_9063 | glutamine [extracellular] → glutamine [boundary] | several | - | - | -
(reversible) | glutamine [boundary] → glutamine [extracellular] | several | - | - | -
HMR_9064 | tyrosine [extracellular] → tyrosine [boundary] | several | - | - | -
(reversible) | tyrosine [boundary] → tyrosine [extracellular] | several | - | - | -
HMR_9065 | cysteine [extracellular] → cysteine [boundary] | several | - | - | -
(reversible) | cysteine [boundary] → cysteine [extracellular] | several | - | - | -
HMR_9066 | arginine [extracellular] → arginine [boundary] | several | - | - | -
(reversible) | arginine [boundary] → arginine [extracellular] | several | - | - | -
HMR_9067 | glycine [extracellular] → glycine [boundary] | several | - | - | -
(reversible) | glycine [boundary] → glycine [extracellular] | several | - | - | -
HMR_9068 | proline [extracellular] → proline [boundary] | several | - | - | -
(reversible) | proline [boundary] → proline [extracellular] | several | - | - | -
HMR_9069 | serine [extracellular] → serine [boundary] | several | - | - | -
(reversible) | serine [boundary] → serine [extracellular] | several | - | - | -
HMR_9070 | aspartate [extracellular] → aspartate [boundary] | several | - | - | -
(reversible) | aspartate [boundary] → aspartate [extracellular] | several | - | - | -
HMR_9071 | glutamate [extracellular] → glutamate [boundary] | several | - | - | -
(reversible) | glutamate [boundary] → glutamate [extracellular] | several | - | - | -
HMR_9074 | sulfate [extracellular] → sulfate [boundary] | several | - | - | -
(reversible) | sulfate [boundary] → sulfate [extracellular] | several | - | - | -
HMR_9075 | urate [extracellular] → urate [boundary] | several | - | - | -
(reversible) | urate [boundary] → urate [extracellular] | several | - | - | -
HMR_9076 | Fe2+ [extracellular] → Fe2+ [boundary] | several | - | - | -
(reversible) | Fe2+ [boundary] → Fe2+ [extracellular] | several | - | - | -
HMR_9078 | HCO3- [extracellular] → HCO3- [boundary] | several | - | - | -
(reversible) | HCO3- [boundary] → HCO3- [extracellular] | several | - | - | -
HMR_9080 | zinc [extracellular] → zinc [boundary] | several | - | - | -
(reversible) | zinc [boundary] → zinc [extracellular] | several | - | - | -
HMR_9082 | Ca2+ [extracellular] → Ca2+ [boundary] | several | - | - | -
(reversible) | Ca2+ [boundary] → Ca2+ [extracellular] | several | - | - | -
HMR_9083 | choline [extracellular] → choline [boundary] | several | - | - | -
(reversible) | choline [boundary] → choline [extracellular] | several | - | - | -
HMR_9084 | ethanolamine [extracellular] → ethanolamine [boundary] | several | - | - | -
(reversible) | ethanolamine [boundary] → ethanolamine [extracellular] | several | - | - | -
HMR_9085 | glycerol [extracellular] → glycerol [boundary] | several | - | - | -
(reversible) | glycerol [boundary] → glycerol [extracellular] | several | - | - | -
HMR_9086 | acetate [extracellular] → acetate [boundary] | several | - | - | -
(reversible) | acetate [boundary] → acetate [extracellular] | several | - | - | -
HMR_9087 | ornithine [extracellular] → ornithine [boundary] | several | - | - | -
(reversible) | ornithine [boundary] → ornithine [extracellular] | several | - | - | -
HMR_9091 | 4-aminobutyrate [extracellular] → 4-aminobutyrate [boundary] | several | - | - | -
(reversible) | 4-aminobutyrate [boundary] → 4-aminobutyrate [extracellular] | several | - | - | -
HMR_9092 | dopamine [extracellular] → dopamine [boundary] | several | - | - | -
(reversible) | dopamine [boundary] → dopamine [extracellular] | several | - | - | -
HMR_9093 | noradrenaline [extracellular] → noradrenaline [boundary] | several | - | - | -
(reversible) | noradrenaline [boundary] → noradrenaline [extracellular] | several | - | - | -
HMR_9095 | adrenaline [extracellular] → adrenaline [boundary] | several | - | - | -
(reversible) | adrenaline [boundary] → adrenaline [extracellular] | several | - | - | -
HMR_9096 | Fe3+ [extracellular] → Fe3+ [boundary] | several | - | - | -
(reversible) | Fe3+ [boundary] → Fe3+ [extracellular] | several | - | - | -
HMR_9097 | D-aspartate [extracellular] → D-aspartate [boundary] | several | - | - | -
(reversible) | D-aspartate [boundary] → D-aspartate [extracellular] | several | - | - | -
HMR_9098 | D-alanine [extracellular] → D-alanine [boundary] | several | - | - | -
(reversible) | D-alanine [boundary] → D-alanine [extracellular] | several | - | - | -
HMR_9099 | ethanol [extracellular] → ethanol [boundary] | several | - | - | -
(reversible) | ethanol [boundary] → ethanol [extracellular] | several | - | - | -
HMR_9100 | 5-formyl-THF [extracellular] → 5-formyl-THF [boundary] | several | - | - | -
(reversible) | 5-formyl-THF [boundary] → 5-formyl-THF [extracellular] | several | - | - | -
HMR_9101 | PNP [extracellular] → PNP [boundary] | several | - | - | -
(reversible) | PNP [boundary] → PNP [extracellular] | several | - | - | -
HMR_9103 | H2S [extracellular] → H2S [boundary] | several | - | - | -
(reversible) | H2S [boundary] → H2S [extracellular] | several | - | - | -
HMR_9105 | thiamin-P [extracellular] → thiamin-P [boundary] | several | - | - | -
(reversible) | thiamin-P [boundary] → thiamin-P [extracellular] | several | - | - | -
HMR_9106 | thiamin-PPP [extracellular] → thiamin-PPP [boundary] | several | - | - | -
(reversible) | thiamin-PPP [boundary] → thiamin-PPP [extracellular] | several | - | - | -
HMR_9107 | heme [extracellular] → heme [boundary] | several | - | - | -
(reversible) | heme [boundary] → heme [extracellular] | several | - | - | -
HMR_9108 | dihydroneopterin [extracellular] → dihydroneopterin [boundary] | several | - | - | -
(reversible) | dihydroneopterin [boundary] → dihydroneopterin [extracellular] | several | - | - | -
HMR_9109 | biotin [extracellular] → biotin [boundary] | several | - | - | -
(reversible) | biotin [boundary] → biotin [extracellular] | several | - | - | -
HMR_9110 | biocytin [extracellular] → biocytin [boundary] | several | - | - | -
(reversible) | biocytin [boundary] → biocytin [extracellular] | several | - | - | -
HMR_9111 | heparan sulfate proteoglycan [extracellular] → heparan sulfate proteoglycan [boundary] | several | - | - | -
(reversible) | heparan sulfate proteoglycan [boundary] → heparan sulfate proteoglycan [extracellular] | several | - | - | -
HMR_9113 | keratan sulfate I [extracellular] → keratan sulfate I [boundary] | several | - | - | -
(reversible) | keratan sulfate I [boundary] → keratan sulfate I [extracellular] | several | - | - | -
HMR_9114 | keratan sulfate I, degradation product 1 [extracellular] → keratan sulfate I, degradation product 1 [boundary] | several | - | - | -
(reversible) | keratan sulfate I, degradation product 1 [boundary] → keratan sulfate I, degradation product 1 [extracellular] | several | - | - | -
HMR_9115 | keratan sulfate II (core 2-linked) [extracellular] → keratan sulfate II (core 2-linked) [boundary] | several | - | - | -
(reversible) | keratan sulfate II (core 2-linked) [boundary] → keratan sulfate II (core 2-linked) [extracellular] | several | - | - | -
HMR_9116 | keratan sulfate II (core 4-linked) [extracellular] → keratan sulfate II (core 4-linked) [boundary] | several | - | - | -
(reversible) | keratan sulfate II (core 4-linked) [boundary] → keratan sulfate II (core 4-linked) [extracellular] | several | - | - | -
HMR_9117 | chondroitin sulfate A (GalNAc4S-GlcA) proteoglycan [extracellular] → chondroitin sulfate A (GalNAc4S-GlcA) proteoglycan [boundary] | several | - | - | -
(reversible) | chondroitin sulfate A (GalNAc4S-GlcA) proteoglycan [boundary] → chondroitin sulfate A (GalNAc4S-GlcA) proteoglycan [extracellular] | several | - | - | -
HMR_9118 | chondroitin sulfate B - dermatan sulfate (IdoA2S-GalNAc4S) proteoglycan [extracellular] → chondroitin sulfate B - dermatan sulfate (IdoA2S-GalNAc4S) proteoglycan [boundary] | several | - | - | -
(reversible) | chondroitin sulfate B - dermatan sulfate (IdoA2S-GalNAc4S) proteoglycan [boundary] → chondroitin sulfate B - dermatan sulfate (IdoA2S-GalNAc4S) proteoglycan [extracellular] | several | - | - | -
HMR_9119 | chondroitin sulfate C (GalNAc6S-GlcA) proteoglycan [extracellular] → chondroitin sulfate C (GalNAc6S-GlcA) proteoglycan [boundary] | several | - | - | -
(reversible) | chondroitin sulfate C (GalNAc6S-GlcA) proteoglycan [boundary] → chondroitin sulfate C (GalNAc6S-GlcA) proteoglycan [extracellular] | several | - | - | -
HMR_9120 | chondroitin sulfate D (GlcNAc6S-GlcA2S) proteoglycan [extracellular] → chondroitin sulfate D (GlcNAc6S-GlcA2S) proteoglycan [boundary] | several | - | - | -
(reversible) | chondroitin sulfate D (GlcNAc6S-GlcA2S) proteoglycan [boundary] → chondroitin sulfate D (GlcNAc6S-GlcA2S) proteoglycan [extracellular] | several | - | - | -
HMR_9121 | chondroitin sulfate E (GalNAc4,6diS-GlcA) proteoglycan [extracellular] → chondroitin sulfate E (GalNAc4,6diS-GlcA) proteoglycan [boundary] | several | - | - | -
(reversible) | chondroitin sulfate E (GalNAc4,6diS-GlcA) proteoglycan [boundary] → chondroitin sulfate E (GalNAc4,6diS-GlcA) proteoglycan [extracellular] | several | - | - | -
HMR_9122 | hyaluronate [extracellular] → hyaluronate [boundary] | several | - | - | -
(reversible) | hyaluronate [boundary] → hyaluronate [extracellular] | several | - | - | -
HMR_9123 | hyaluronan biosynthesis, precursor 1 [extracellular] → hyaluronan biosynthesis, precursor 1 [boundary] | several | - | - | -
(reversible) | hyaluronan biosynthesis, precursor 1 [boundary] → hyaluronan biosynthesis, precursor 1 [extracellular] | several | - | - | -
HMR_9124 | de-Fuc form of PA6 [extracellular] → de-Fuc form of PA6 [boundary] | several | - | - | -
(reversible) | de-Fuc form of PA6 [boundary] → de-Fuc form of PA6 [extracellular] | several | - | - | -
HMR_9125 | PA6 [extracellular] → PA6 [boundary] | several | - | - | -
(reversible) | PA6 [boundary] → PA6 [extracellular] | several | - | - | -
HMR_9126 | n2m2nmasn [extracellular] → n2m2nmasn [boundary] | several | - | - | -
(reversible) | n2m2nmasn [boundary] → n2m2nmasn [extracellular] | several | - | - | -
HMR_9129 | estradiol-17beta 3-glucuronide [extracellular] → estradiol-17beta 3-glucuronide [boundary] | several | - | - | -
(reversible) | estradiol-17beta 3-glucuronide [boundary] → estradiol-17beta 3-glucuronide [extracellular] | several | - | - | -
HMR_9131 | sarcosine [extracellular] → sarcosine [boundary] | several | - | - | -
(reversible) | sarcosine [boundary] → sarcosine [extracellular] | several | - | - | -
HMR_9132 | acetoacetate [extracellular] → acetoacetate [boundary] | several | - | - | -
(reversible) | acetoacetate [boundary] → acetoacetate [extracellular] | several | - | - | -
HMR_9133 | pyruvate [extracellular] → pyruvate [boundary] | several | - | - | -
(reversible) | pyruvate [boundary] → pyruvate [extracellular] | several | - | - | -
HMR_9134 | (R)-3-hydroxybutanoate [extracellular] → (R)-3-hydroxybutanoate [boundary] | several | - | - | -
(reversible) | (R)-3-hydroxybutanoate [boundary] → (R)-3-hydroxybutanoate [extracellular] | several | - | - | -
HMR_9135 | L-lactate [extracellular] → L-lactate [boundary] | several | - | - | -
(reversible) | L-lactate [boundary] → L-lactate [extracellular] | several | - | - | -
HMR_9136 | D-lactate [extracellular] → D-lactate [boundary] | several | - | - | -
(reversible) | D-lactate [boundary] → D-lactate [extracellular] | several | - | - | -
HMR_9137 | mannose [extracellular] → mannose [boundary] | several | - | - | -
(reversible) | mannose [boundary] → mannose [extracellular] | several | - | - | -
HMR_9139 | fructose [extracellular] → fructose [boundary] | several | - | - | -
(reversible) | fructose [boundary] → fructose [extracellular] | several | - | - | -
HMR_9140 | galactose [extracellular] → galactose [boundary] | several | - | - | -
(reversible) | galactose [boundary] → galactose [extracellular] | several | - | - | -
HMR_9141 | ADP-ribose [extracellular] → ADP-ribose [boundary] | several | - | - | -
(reversible) | ADP-ribose [boundary] → ADP-ribose [extracellular] | several | - | - | -
HMR_9143 | riboflavin [extracellular] → riboflavin [boundary] | several | - | - | -
(reversible) | riboflavin [boundary] → riboflavin [extracellular] | several | - | - | -
HMR_9144 | pyridoxine [extracellular] → pyridoxine [boundary] | several | - | - | -
(reversible) | pyridoxine [boundary] → pyridoxine [extracellular] | several | - | - | -
HMR_9145 | pantothenate [extracellular] → pantothenate [boundary] | several | - | - | -
(reversible) | pantothenate [boundary] → pantothenate [extracellular] | several | - | - | -
HMR_9146 | folate [extracellular] → folate [boundary] | several | - | - | -
(reversible) | folate [boundary] → folate [extracellular] | several | - | - | -
HMR_9150 | chloride [extracellular] → chloride [boundary] | several | - | - | -
(reversible) | chloride [boundary] → chloride [extracellular] | several | - | - | -
HMR_9151 | alpha-tocopherol [extracellular] → alpha-tocopherol [boundary] | several | - | - | -
(reversible) | alpha-tocopherol [boundary] → alpha-tocopherol [extracellular] | several | - | - | -
HMR_9152 | alpha-tocotrienol [extracellular] → alpha-tocotrienol [boundary] | several | - | - | -
(reversible) | alpha-tocotrienol [boundary] → alpha-tocotrienol [extracellular] | several | - | - | -
HMR_9153 | gamma-tocopherol [extracellular] → gamma-tocopherol [boundary] | several | - | - | -
(reversible) | gamma-tocopherol [boundary] → gamma-tocopherol [extracellular] | several | - | - | -
HMR_9154 | gamma-tocotrienol [extracellular] → gamma-tocotrienol [boundary] | several | - | - | -
(reversible) | gamma-tocotrienol [boundary] → gamma-tocotrienol [extracellular] | several | - | - | -
HMR_9155 | ITP [extracellular] → ITP [boundary] | several | - | - | -
(reversible) | ITP [boundary] → ITP [extracellular] | several | - | - | -
HMR_9156 | dITP [extracellular] → dITP [boundary] | several | - | - | -
(reversible) | dITP [boundary] → dITP [extracellular] | several | - | - | -
HMR_9158 | ascorbate [extracellular] → ascorbate [boundary] | several | - | - | -
(reversible) | ascorbate [boundary] → ascorbate [extracellular] | several | - | - | -
HMR_9159 | thiamin [extracellular] → thiamin [boundary] | several | - | - | -
(reversible) | thiamin [boundary] → thiamin [extracellular] | several | - | - | -
HMR_9160 | hydrogen-cyanide [extracellular] → hydrogen-cyanide [boundary] | several | - | - | -
(reversible) | hydrogen-cyanide [boundary] → hydrogen-cyanide [extracellular] | several | - | - | -
HMR_9161 | homoserine [extracellular] → homoserine [boundary] | several | - | - | -
(reversible) | homoserine [boundary] → homoserine [extracellular] | several | - | - | -
HMR_9165 | oxalate [extracellular] → oxalate [boundary] | several | - | - | -
(reversible) | oxalate [boundary] → oxalate [extracellular] | several | - | - | -
HMR_9166 | chitin-component [extracellular] → chitin-component [boundary] | several | - | - | -
(reversible) | chitin-component [boundary] → chitin-component [extracellular] | several | - | - | -
HMR_9167 | lipoic acid [extracellular] → lipoic acid [boundary] | several | - | - | -
(reversible) | lipoic acid [boundary] → lipoic acid [extracellular] | several | - | - | -
HMR_9168 | glucosamine [extracellular] → glucosamine [boundary] | several | - | - | -
(reversible) | glucosamine [boundary] → glucosamine [extracellular] | several | - | - | -
HMR_9169 | selenate [extracellular] → selenate [boundary] | several | - | - | -
(reversible) | selenate [boundary] → selenate [extracellular] | several | - | - | -
HMR_9171 | 2-acetyl-1-alkyl-sn-glycero-3-phosphocholine [extracellular] → 2-acetyl-1-alkyl-sn-glycero-3-phosphocholine [boundary] | several | - | - | -
(reversible) | 2-acetyl-1-alkyl-sn-glycero-3-phosphocholine [boundary] → 2-acetyl-1-alkyl-sn-glycero-3-phosphocholine [extracellular] | several | - | - | -
HMR_9201 | citrulline [extracellular] → citrulline [boundary] | several | - | - | -
(reversible) | citrulline [boundary] → citrulline [extracellular] | several | - | - | -
HMR_9203 | D-xylose [extracellular] → D-xylose [boundary] | several | - | - | -
(reversible) | D-xylose [boundary] → D-xylose [extracellular] | several | - | - | -
HMR_9204 | glycophosphatidylinositol-(GPI)-anchored-protein-precursor [extracellular] → glycophosphatidylinositol-(GPI)-anchored-protein-precursor [boundary] | several | - | - | -
(reversible) | glycophosphatidylinositol-(GPI)-anchored-protein-precursor [boundary] → glycophosphatidylinositol-(GPI)-anchored-protein-precursor [extracellular] | several | - | - | -
HMR_9205 | 10-formyl-THF [extracellular] → 10-formyl-THF [boundary] | several | - | - | -
(reversible) | 10-formyl-THF [boundary] → 10-formyl-THF [extracellular] | several | - | - | -
HMR_9206 | 10-formyl-THF-glu(5) [extracellular] → 10-formyl-THF-glu(5) [boundary] | several | - | - | -
(reversible) | 10-formyl-THF-glu(5) [boundary] → 10-formyl-THF-glu(5) [extracellular] | several | - | - | -
HMR_9207 | 10-formyl-THF-glu(6) [extracellular] → 10-formyl-THF-glu(6) [boundary] | several | - | - | -
(reversible) | 10-formyl-THF-glu(6) [boundary] → 10-formyl-THF-glu(6) [extracellular] | several | - | - | -
HMR_9208 | 10-formyl-THF-glu(7) [extracellular] → 10-formyl-THF-glu(7) [boundary] | several | - | - | -
(reversible) | 10-formyl-THF-glu(7) [boundary] → 10-formyl-THF-glu(7) [extracellular] | several | - | - | -
HMR_9216 | 2-hydroxybutyrate [extracellular] → 2-hydroxybutyrate [boundary] | several | - | - | -
(reversible) | 2-hydroxybutyrate [boundary] → 2-hydroxybutyrate [extracellular] | several | - | - | -
HMR_9219 | L-dopa [extracellular] → L-dopa [boundary] | several | - | - | -
(reversible) | L-dopa [boundary] → L-dopa [extracellular] | several | - | - | -
HMR_9220 | cGMP [extracellular] → cGMP [boundary] | several | - | - | -
(reversible) | cGMP [boundary] → cGMP [extracellular] | several | - | - | -
HMR_9230 | 5alpha-dihydrotestosterone-glucuronide [extracellular] → 5alpha-dihydrotestosterone-glucuronide [boundary] | several | - | - | -
(reversible) | 5alpha-dihydrotestosterone-glucuronide [boundary] → 5alpha-dihydrotestosterone-glucuronide [extracellular] | several | - | - | -
HMR_9232 | pentaglutamyl-folate(DHF) [extracellular] → pentaglutamyl-folate(DHF) [boundary] | several | - | - | -
(reversible) | pentaglutamyl-folate(DHF) [boundary] → pentaglutamyl-folate(DHF) [extracellular] | several | - | - | -
HMR_9234 | 5-methyl-THF [extracellular] → 5-methyl-THF [boundary] | several | - | - | -
(reversible) | 5-methyl-THF [boundary] → 5-methyl-THF [extracellular] | several | - | - | -
HMR_9235 | pentaglutamyl-folate(THF) [extracellular] → pentaglutamyl-folate(THF) [boundary] | several | - | - | -
(reversible) | pentaglutamyl-folate(THF) [boundary] → pentaglutamyl-folate(THF) [extracellular] | several | - | - | -
HMR_9236 | hexaglutamyl-folate(DHF) [extracellular] → hexaglutamyl-folate(DHF) [boundary] | several | - | - | -
(reversible) | hexaglutamyl-folate(DHF) [boundary] → hexaglutamyl-folate(DHF) [extracellular] | several | - | - | -
HMR_9238 | hexaglutamyl-folate(THF) [extracellular] → hexaglutamyl-folate(THF) [boundary] | several | - | - | -
(reversible) | hexaglutamyl-folate(THF) [boundary] → hexaglutamyl-folate(THF) [extracellular] | several | - | - | -
HMR_9239 | heptaglutamyl-folate(DHF) [extracellular] → heptaglutamyl-folate(DHF) [boundary] | several | - | - | -
(reversible) | heptaglutamyl-folate(DHF) [boundary] → heptaglutamyl-folate(DHF) [extracellular] | several | - | - | -
HMR_9240 | heptaglutamyl-folate(THF) [extracellular] → heptaglutamyl-folate(THF) [boundary] | several | - | - | -
(reversible) | heptaglutamyl-folate(THF) [boundary] → heptaglutamyl-folate(THF) [extracellular] | several | - | - | -
HMR_9243 | acetone [extracellular] → acetone [boundary] | several | - | - | -
(reversible) | acetone [boundary] → acetone [extracellular] | several | - | - | -
HMR_9247 | acetylcholine [extracellular] → acetylcholine [boundary] | several | - | - | -
(reversible) | acetylcholine [boundary] → acetylcholine [extracellular] | several | - | - | -
HMR_9253 | adenine [extracellular] → adenine [boundary] | several | - | - | -
(reversible) | adenine [boundary] → adenine [extracellular] | several | - | - | -
HMR_9254 | adenosine [extracellular] → adenosine [boundary] | several | - | - | -
(reversible) | adenosine [boundary] → adenosine [extracellular] | several | - | - | -
HMR_9256 | ADP-ribose-2-phosphate [extracellular] → ADP-ribose-2-phosphate [boundary] | several | - | - | -
(reversible) | ADP-ribose-2-phosphate [boundary] → ADP-ribose-2-phosphate [extracellular] | several | - | - | -
HMR_9258 | 1-alkyl-2-lysoglycerol-3-phosphocholine [extracellular] → 1-alkyl-2-lysoglycerol-3-phosphocholine [boundary] | several | - | - | -
(reversible) | 1-alkyl-2-lysoglycerol-3-phosphocholine [boundary] → 1-alkyl-2-lysoglycerol-3-phosphocholine [extracellular] | several | - | - | -
HMR_9259 | AKG [extracellular] → AKG [boundary] | several | - | - | -
(reversible) | AKG [boundary] → AKG [extracellular] | several | - | - | -
HMR_9260 | beta-alanine [extracellular] → beta-alanine [boundary] | several | - | - | -
(reversible) | beta-alanine [boundary] → beta-alanine [extracellular] | several | - | - | -
HMR_9264 | androsterone-glucuronide [extracellular] → androsterone-glucuronide [boundary] | several | - | - | -
(reversible) | androsterone-glucuronide [boundary] → androsterone-glucuronide [extracellular] | several | - | - | -
HMR_9268 | 20alpha-hydroxy-4-pregnen-3-one [extracellular] → 20alpha-hydroxy-4-pregnen-3-one [boundary] | several | - | - | -
(reversible) | 20alpha-hydroxy-4-pregnen-3-one [boundary] → 20alpha-hydroxy-4-pregnen-3-one [extracellular] | several | - | - | -
HMR_9269 | aquacob(III)alamin [extracellular] → aquacob(III)alamin [boundary] | several | - | - | -
(reversible) | aquacob(III)alamin [boundary] → aquacob(III)alamin [extracellular] | several | - | - | -
HMR_9270 | L-arabinose [extracellular] → L-arabinose [boundary] | several | - | - | -
(reversible) | L-arabinose [boundary] → L-arabinose [extracellular] | several | - | - | -
HMR_9271 | bilirubin-bisglucuronoside [extracellular] → bilirubin-bisglucuronoside [boundary] | several | - | - | -
(reversible) | bilirubin-bisglucuronoside [boundary] → bilirubin-bisglucuronoside [extracellular] | several | - | - | -
HMR_9272 | bilirubin-monoglucuronoside [extracellular] → bilirubin-monoglucuronoside [boundary] | several | - | - | -
(reversible) | bilirubin-monoglucuronoside [boundary] → bilirubin-monoglucuronoside [extracellular] | several | - | - | -
HMR_9275 | cAMP [extracellular] → cAMP [boundary] | several | - | - | -
(reversible) | cAMP [boundary] → cAMP [extracellular] | several | - | - | -
HMR_9279 | cys-gly [extracellular] → cys-gly [boundary] | several | - | - | -
(reversible) | cys-gly [boundary] → cys-gly [extracellular] | several | - | - | -
HMR_9281 | glycocholate [extracellular] → glycocholate [boundary] | several | - | - | -
(reversible) | glycocholate [boundary] → glycocholate [extracellular] | several | - | - | -
HMR_9282 | taurocholate [extracellular] → taurocholate [boundary] | several | - | - | -
(reversible) | taurocholate [boundary] → taurocholate [extracellular] | several | - | - | -
HMR_9283 | glycochenodeoxycholate [extracellular] → glycochenodeoxycholate [boundary] | several | - | - | -
(reversible) | glycochenodeoxycholate [boundary] → glycochenodeoxycholate [extracellular] | several | - | - | -
HMR_9284 | taurochenodeoxycholate [extracellular] → taurochenodeoxycholate [boundary] | several | - | - | -
(reversible) | taurochenodeoxycholate [boundary] → taurochenodeoxycholate [extracellular] | several | - | - | -
HMR_9285 | cholesterol [extracellular] → cholesterol [boundary] | several | - | - | -
(reversible) | cholesterol [boundary] → cholesterol [extracellular] | several | - | - | -
HMR_9286 | citrate [extracellular] → citrate [boundary] | several | - | - | -
(reversible) | citrate [boundary] → citrate [extracellular] | several | - | - | -
HMR_9290 | creatine [extracellular] → creatine [boundary] | several | - | - | -
(reversible) | creatine [boundary] → creatine [extracellular] | several | - | - | -
HMR_9291 | cytosine [extracellular] → cytosine [boundary] | several | - | - | -
(reversible) | cytosine [boundary] → cytosine [extracellular] | several | - | - | -
HMR_9292 | L-carnitine [extracellular] → L-carnitine [boundary] | several | - | - | -
(reversible) | L-carnitine [boundary] → L-carnitine [extracellular] | several | - | - | -
HMR_9295 | cytidine [extracellular] → cytidine [boundary] | several | - | - | -
(reversible) | cytidine [boundary] → cytidine [extracellular] | several | - | - | -
HMR_9296 | deoxycytidine [extracellular] → deoxycytidine [boundary] | several | - | - | -
(reversible) | deoxycytidine [boundary] → deoxycytidine [extracellular] | several | - | - | -
HMR_9297 | deoxyadenosine [extracellular] → deoxyadenosine [boundary] | several | - | - | -
(reversible) | deoxyadenosine [boundary] → deoxyadenosine [extracellular] | several | - | - | -
HMR_9300 | deoxyguanosine [extracellular] → deoxyguanosine [boundary] | several | - | - | -
(reversible) | deoxyguanosine [boundary] → deoxyguanosine [extracellular] | several | - | - | -
HMR_9301 | dehydroascorbic acid [extracellular] → dehydroascorbic acid [boundary] | several | - | - | -